One subsystem of Escherichia coli str. K-12 substr. MG1655 (macsbio/efmviz), a genome-scale metabolic model of Escherichia coli: 380 reactions and 232 genes (part 1 of 2).

- 1,2-Diacyl-sn-glycerol (didodecanoyl, n-C12:0) [periplasm] -> 1,2-Diacyl-sn-glycerol (didodecanoyl, n-C12:0) [cytosol]. 1,2 diacylglycerol transport via flipping (periplasm to cytoplasm, n-C12:0), no gene assigned. MetaNetX MNXR94675.
- 1,2-Diacyl-sn-glycerol (ditetradecanoyl, n-C14:0) [periplasm] -> 1,2-Diacyl-sn-glycerol (ditetradecanoyl, n-C14:0) [cytosol]. 1,2 diacylglycerol transport via flipping (periplasm to cytoplasm, n-C14:0), no gene assigned. MetaNetX MNXR94676.
- 1,2-Diacyl-sn-glycerol (ditetradec-7-enoyl, n-C14:1) [periplasm] -> 1,2-Diacyl-sn-glycerol (ditetradec-7-enoyl, n-C14:1) [cytosol]. 1,2 diacylglycerol transport via flipping (periplasm to cytoplasm, n-C14:1), no gene assigned. MetaNetX MNXR94677.
- 1,2-Diacyl-sn-glycerol (dihexadecanoyl, n-C16:0) [periplasm] -> 1,2-Diacyl-sn-glycerol (dihexadecanoyl, n-C16:0) [cytosol]. 1,2 diacylglycerol transport via flipping (periplasm to cytoplasm, n-C16:0), no gene assigned. MetaNetX MNXR94678.
- 1,2-Diacyl-sn-glycerol (dihexadec-9-enoyl, n-C16:1) [periplasm] -> 1,2-Diacyl-sn-glycerol (dihexadec-9-enoyl, n-C16:1) [cytosol]. 1,2 diacylglycerol transport via flipping (periplasm to cytoplasm, n-C16:1), no gene assigned. MetaNetX MNXR94679.
- 1,2-Diacyl-sn-glycerol (dioctadecanoyl, n-C18:0) [periplasm] -> 1,2-Diacyl-sn-glycerol (dioctadecanoyl, n-C18:0) [cytosol]. 1,2 diacylglycerol transport via flipping (periplasm to cytoplasm, n-C18:0), no gene assigned. MetaNetX MNXR94680.
- 1,2-Diacyl-sn-glycerol (dioctadec-11-enoyl, n-C18:1) [periplasm] -> 1,2-Diacyl-sn-glycerol (dioctadec-11-enoyl, n-C18:1) [cytosol]. 1,2 diacylglycerol transport via flipping (periplasm to cytoplasm, n-C18:1), no gene assigned. MetaNetX MNXR94681.
- 1,4-alpha-D-glucan [periplasm] -> 1,4-alpha-D-glucan [cytosol]. 1,4-alpha-D-glucan transport via ABC system (periplasm), encoded by malK and malE and malG and malF. MetaNetX MNXR94693.
- 2,3-diaminopropionate [periplasm] -> 2,3-diaminopropionate [cytosol]. 2,3-diaminopropionate transport in via proton symport, no gene assigned. MetaNetX MNXR94727.
- 2-dodecanoyl-sn-glycerol 3-phosphate [periplasm] -> 2-dodecanoyl-sn-glycerol 3-phosphate [cytosol]. 2-Acyl-sn-glycero-3-phosphatidate (n-C12:0) transporter via facilitated diffusion (periplasm), encoded by lplT. MetaNetX MNXR94743.
- 2-tetradecanoyl-sn-glycerol 3-phosphate [periplasm] -> 2-tetradecanoyl-sn-glycerol 3-phosphate [cytosol]. 2-Acyl-sn-glycero-3-phosphatidate (n-C14:0) transporter via facilitated diffusion (periplasm), encoded by lplT. MetaNetX MNXR94744.
- 2-tetradec-7-enoyl-sn-glycerol 3-phosphate [periplasm] -> 2-tetradec-7-enoyl-sn-glycerol 3-phosphate [cytosol]. 2-Acyl-sn-glycero-3-phosphatidate (n-C14:1) transporter via facilitated diffusion (periplasm), encoded by lplT. MetaNetX MNXR94745.
- 2-hexadecanoyl-sn-glycerol 3-phosphate [periplasm] -> 2-hexadecanoyl-sn-glycerol 3-phosphate [cytosol]. 2-Acyl-sn-glycero-3-phosphatidate (n-C16:0) transporter via facilitated diffusion (periplasm), encoded by lplT. MetaNetX MNXR94746.
- 2-hexadec-9-enoyl-sn-glycerol 3-phosphate [periplasm] -> 2-hexadec-9-enoyl-sn-glycerol 3-phosphate [cytosol]. 2-Acyl-sn-glycero-3-phosphatidate (n-C16:1) transporter via facilitated diffusion (periplasm), encoded by lplT. MetaNetX MNXR94747.
- 2-octadecanoyl-sn-glycerol 3-phosphate [periplasm] -> 2-octadecanoyl-sn-glycerol 3-phosphate [cytosol]. 2-Acyl-sn-glycero-3-phosphatidate (n-C18:0) transporter via facilitated diffusion (periplasm), encoded by lplT. MetaNetX MNXR94748.
- 2-octadec-11-enoyl-sn-glycerol 3-phosphate [periplasm] -> 2-octadec-11-enoyl-sn-glycerol 3-phosphate [cytosol]. 2-Acyl-sn-glycero-3-phosphatidate (n-C18:1) transporter via facilitated diffusion (periplasm), encoded by lplT. MetaNetX MNXR94749.
- 2-Acyl-sn-glycero-3-phosphoethanolamine (n-C12:0) [periplasm] -> 2-Acyl-sn-glycero-3-phosphoethanolamine (n-C12:0) [cytosol]. 2-Acyl-sn-glycero-3-phosphoethanolamine (n-C12:0) transporter via facilitated diffusion (periplasm), encoded by lplT. MetaNetX MNXR94750.
- 2-Acyl-sn-glycero-3-phosphoethanolamine (n-C14:0) [periplasm] -> 2-Acyl-sn-glycero-3-phosphoethanolamine (n-C14:0) [cytosol]. 2-Acyl-sn-glycero-3-phosphoethanolamine (n-C14:0) transporter via facilitated diffusion (periplasm), encoded by lplT. MetaNetX MNXR94751.
- 2-Acyl-sn-glycero-3-phosphoethanolamine (n-C14:1) [periplasm] -> 2-Acyl-sn-glycero-3-phosphoethanolamine (n-C14:1) [cytosol]. 2-Acyl-sn-glycero-3-phosphoethanolamine (n-C14:1) transporter via facilitated diffusion (periplasm), encoded by lplT. MetaNetX MNXR94752.
- 2-Acyl-sn-glycero-3-phosphoethanolamine (n-C16:0) [periplasm] -> 2-Acyl-sn-glycero-3-phosphoethanolamine (n-C16:0) [cytosol]. 2-Acyl-sn-glycero-3-phosphoethanolamine (n-C16:0) transporter via facilitated diffusion (periplasm), encoded by lplT. MetaNetX MNXR94753.
- 2-Acyl-sn-glycero-3-phosphoethanolamine (n-C16:1) [periplasm] -> 2-Acyl-sn-glycero-3-phosphoethanolamine (n-C16:1) [cytosol]. 2-Acyl-sn-glycero-3-phosphoethanolamine (n-C16:1) transporter via facilitated diffusion (periplasm), encoded by lplT. MetaNetX MNXR94754.
- 2-Acyl-sn-glycero-3-phosphoethanolamine (n-C18:0) [periplasm] -> 2-Acyl-sn-glycero-3-phosphoethanolamine (n-C18:0) [cytosol]. 2-Acyl-sn-glycero-3-phosphoethanolamine (n-C18:0) transporter via facilitated diffusion (periplasm), encoded by lplT. MetaNetX MNXR94755.
- 2-Acyl-sn-glycero-3-phosphoethanolamine (n-C18:1) [periplasm] -> 2-Acyl-sn-glycero-3-phosphoethanolamine (n-C18:1) [cytosol]. 2-Acyl-sn-glycero-3-phosphoethanolamine (n-C18:1) transporter via facilitated diffusion (periplasm), encoded by lplT. MetaNetX MNXR94756.
- 2-Acyl-sn-glycero-3-phosphoglycerol (n-C12:0) [periplasm] -> 2-Acyl-sn-glycero-3-phosphoglycerol (n-C12:0) [cytosol]. 2-Acyl-sn-glycero-3-phosphoglycerol (n-C12:0) transporter via facilitated diffusion (periplasm), encoded by lplT. MetaNetX MNXR94764.
- 2-Acyl-sn-glycero-3-phosphoglycerol (n-C14:0) [periplasm] -> 2-Acyl-sn-glycero-3-phosphoglycerol (n-C14:0) [cytosol]. 2-Acyl-sn-glycero-3-phosphoglycerol (n-C14:0) transporter via facilitated diffusion (periplasm), encoded by lplT. MetaNetX MNXR94765.
- 2-Acyl-sn-glycero-3-phosphoglycerol (n-C14:1) [periplasm] -> 2-Acyl-sn-glycero-3-phosphoglycerol (n-C14:1) [cytosol]. 2-Acyl-sn-glycero-3-phosphoglycerol (n-C14:1) transporter via facilitated diffusion (periplasm), encoded by lplT. MetaNetX MNXR94766.
- 2-Acyl-sn-glycero-3-phosphoglycerol (n-C16:0) [periplasm] -> 2-Acyl-sn-glycero-3-phosphoglycerol (n-C16:0) [cytosol]. 2-Acyl-sn-glycero-3-phosphoglycerol (n-C16:0) transporter via facilitated diffusion (periplasm), encoded by lplT. MetaNetX MNXR94767.
- 2-Acyl-sn-glycero-3-phosphoglycerol (n-C16:1) [periplasm] -> 2-Acyl-sn-glycero-3-phosphoglycerol (n-C16:1) [cytosol]. 2-Acyl-sn-glycero-3-phosphoglycerol (n-C16:1) transporter via facilitated diffusion (periplasm), encoded by lplT. MetaNetX MNXR94768.
- 2-Acyl-sn-glycero-3-phosphoglycerol (n-C18:0) [periplasm] -> 2-Acyl-sn-glycero-3-phosphoglycerol (n-C18:0) [cytosol]. 2-Acyl-sn-glycero-3-phosphoglycerol (n-C18:0) transporter via facilitated diffusion (periplasm), encoded by lplT. MetaNetX MNXR94769.
- 2-Acyl-sn-glycero-3-phosphoglycerol (n-C18:1) [periplasm] -> 2-Acyl-sn-glycero-3-phosphoglycerol (n-C18:1) [cytosol]. 2-Acyl-sn-glycero-3-phosphoglycerol (n-C18:1) transporter via facilitated diffusion (periplasm), encoded by lplT. MetaNetX MNXR94770.
- N-Acetyl-D-glucosamine [periplasm] + Phosphoenolpyruvate [cytosol] -> N-Acetyl-D-glucosamine 6-phosphate [cytosol] + Pyruvate [cytosol]. N-Acetyl-D-glucosamine transport via PEP:Pyr PTS  (periplasm), encoded by (nagE and ptsH and ptsI) or (crr and ptsI and ptsH and ptsG). MetaNetX MNXR95253.
- Pyruvate [cytosol] -> Pyruvate [periplasm]. Pyruvate reversible transport via proton symport (periplasm), no gene assigned. MetaNetX MNXR103385.
- Pyruvate [periplasm] -> Pyruvate [cytosol]. Pyruvate reversible transport via proton symport (periplasm), no gene assigned. MetaNetX MNXR103385.
- N-Acetyl-D-mannosamine [periplasm] + Phosphoenolpyruvate [cytosol] -> N-Acetyl-D-mannosamine 6-phosphate [cytosol] + Pyruvate [cytosol]. N-acetyl-D-mannosamine transport via PTS  (periplasm), encoded by manY and ptsH and ptsI and manZ and manX. MetaNetX MNXR95275.
- N-Acetylmuramate [periplasm] + Phosphoenolpyruvate [cytosol] -> N-acetylmuramate 6-phosphate [cytosol] + Pyruvate [cytosol]. N-acetylmuramate transport via PEP:Pyr PTS (periplasm), encoded by ptsH and murP and ptsI and crr. MetaNetX MNXR95278.
- N-Acetylneuraminate [periplasm] -> N-Acetylneuraminate [cytosol]. N-acetylneuraminate proton symport (periplasm), encoded by nanT. MetaNetX MNXR95291.
- O-Acetyl-L-serine [cytosol] -> O-Acetyl-L-serine [periplasm]. O-Acetyl-L-serine export via facilitated transport, encoded by eamB or eamA. MetaNetX MNXR95416.
- Adenosylcobalamin [periplasm] -> Adenosylcobalamin [cytosol]. Adenosylcobalamin transport via ABC system (periplasm), encoded by btuF and btuC and btuD. MetaNetX MNXR95471.
- D-Alanyl-D-alanine [periplasm] -> D-Alanyl-D-alanine [cytosol]. D-alanyl-D-alanine (DalaDala) transport via ABC system (periplasm), encoded by (dppC and dppF and dppB and dppA and dppD) or (ddpC and ddpD and ddpB and ddpF and ddpA). MetaNetX MNXR95677.
- L-Alanine [periplasm] -> L-Alanine [cytosol]. L-alanine transport via ABC system (periplasm), encoded by livJ and livM and livF and livH and livG. MetaNetX MNXR95703.
- L-Alanine [periplasm] -> L-Alanine [cytosol]. L-alanine transport in via proton symport (periplasm), encoded by cycA. MetaNetX MNXR95704.
- L-Alanine [periplasm] -> L-Alanine [cytosol]. L-alanine transport in via sodium symport (periplasm), encoded by yaaJ. MetaNetX MNXR95692.
- D-Allose [periplasm] -> D-Allose [cytosol]. D-allose transport via ABC system (periplasm), encoded by alsA and alsB and alsC. MetaNetX MNXR95775.
- Aerobactin [periplasm] -> Aerobactin [cytosol]. Aerobactin transport via ABC system (periplasm), encoded by fhuB and fhuD and fhuC. MetaNetX MNXR95927.
- L-Ascorbate [periplasm] + Phosphoenolpyruvate [cytosol] -> L-ascorbate-6-phosphate [cytosol] + Pyruvate [cytosol]. L-ascorbate transport via PEP:Pyr PTS (periplasm), encoded by ptsH and ptsI and ulaC and ulaA and ulaB. MetaNetX MNXR96047.
- Arsenite [cytosol] -> Arsenite [periplasm]. Arsenite efflux via ATP hydrolysis (periplasm) (EC 3.6.3.16), encoded by arsB. MetaNetX MNXR96072.
- L-Aspartate [periplasm] -> L-Aspartate [cytosol]. L-aspartate transport via ABC system (periplasm) (EC 3.6.3.21), encoded by gltI and gltL and gltK and gltJ. MetaNetX MNXR96103.
- L-Aspartate [periplasm] -> L-Aspartate [cytosol]. Aspartate transport via proton symport (2 H) (periplasm), encoded by dctA. MetaNetX MNXR96104.
- L-Aspartate [periplasm] -> L-Aspartate [cytosol]. L-asparate transport via proton symport (3 H) (periplasm), encoded by dcuB or dcuA. MetaNetX MNXR96105.
- L-Aspartate [periplasm] -> L-Aspartate [cytosol]. L-aspartate transport in via proton symport (periplasm), encoded by gltP. MetaNetX MNXR96106.
- Beta-Alanine [periplasm] -> Beta-Alanine [cytosol]. Beta-alanine transport in via proton symport (periplasm), encoded by cycA. MetaNetX MNXR96212.
- Butanesulfonate [periplasm] -> Butanesulfonate [cytosol]. Butanesulfonate transport via ABC system (periplasm), encoded by (tauC and tauA and tauB) or (ssuC and ssuB and ssuA). MetaNetX MNXR96350.
- Cobinamide [periplasm] -> Cobinamide [cytosol]. Cobinamide transport via ABC system (uptake, periplasm) (EC 3.6.3.33), encoded by btuF and btuD and btuC. MetaNetX MNXR96467.
- Cob(I)alamin [periplasm] -> Cob(I)alamin [cytosol]. Cob(1)alamin transport via ABC system (periplasm) (EC 3.6.3.33), encoded by btuD and btuC and btuF. MetaNetX MNXR96471.
- Cys Gly [periplasm] -> Cys Gly [cytosol]. L-Cysteinylglycine (Cys-Gly) transport via ABC system (periplasm), encoded by dppC and dppF and dppB and dppA and dppD. MetaNetX MNXR96656.
- Choline [periplasm] -> Choline [cytosol]. Choline transport via ABC system (periplasm), encoded by yehX and yehW and osmF and yehY. MetaNetX MNXR96691.
- Choline [periplasm] -> Choline [cytosol]. Choline transport via proton symport (periplasm), encoded by betT or yeaV. MetaNetX MNXR96692.
- ->. CO2 transporter via diffusion (periplasm), spontaneous (no gene). MetaNetX MNXR96810.
- Coprogen [periplasm] -> Coprogen [cytosol]. Coprogen transport via ABC system (periplasm), encoded by fhuC and fhuB and fhuD. MetaNetX MNXR96873.
- Cytosine [periplasm] -> Cytosine [cytosol]. Cytosine transport in via proton symport (periplasm), encoded by codB. MetaNetX MNXR96929.
- Cyanate [periplasm] -> Cyanate [cytosol]. Cyanate transport via proton symport (periplasm), encoded by cynX. MetaNetX MNXR96962.
- D-Cysteine [periplasm] -> D-Cysteine [cytosol]. D-cysteine uptake via ABC system (periplasm), no gene assigned. MetaNetX MNXR96996.
- Deoxyadenosine [periplasm] -> Deoxyadenosine [cytosol]. Deoxyadenosine transport in via proton symport (periplasm), encoded by nupC or nupG. MetaNetX MNXR97080.
- D-Alanine [periplasm] -> D-Alanine [cytosol]. D-alanine transport in via proton symport (periplasm), encoded by cycA. MetaNetX MNXR97135.
- Meso-2,6-Diaminoheptanedioate [periplasm] -> Meso-2,6-Diaminoheptanedioate [cytosol]. M-diaminopimelic acid ABC transport (periplasm), no gene assigned. MetaNetX MNXR97146.
- Deoxycytidine [periplasm] -> Deoxycytidine [cytosol]. Deoxycytidine transport in via proton symport (periplasm), encoded by nupG or nupC. MetaNetX MNXR97209.
- Deoxyguanosine [periplasm] -> Deoxyguanosine [cytosol]. Deoxyguanosine transport in via proton symport (periplasm), encoded by nupG. MetaNetX MNXR97325.
- Deoxyinosine [periplasm] -> Deoxyinosine [cytosol]. Deoxyinosine transport in via proton symport (periplasm), encoded by nupG. MetaNetX MNXR97465.
- D-Serine [periplasm] -> D-Serine [cytosol]. D-serine transport in via proton symport (periplasm), encoded by cycA. MetaNetX MNXR97798.
- Deoxyuridine [periplasm] -> Deoxyuridine [cytosol]. Deoxyuridine transport in via proton symport (periplasm), encoded by nupG or nupC. MetaNetX MNXR97820.
- Ethanolamine [periplasm] -> Ethanolamine [cytosol]. Ethanolamine transport in via proton symport, no gene assigned. MetaNetX MNXR97975.
- Ethanesulfonate [periplasm] -> Ethanesulfonate [cytosol]. Ethanesulfonate transport via ABC system (periplasm), encoded by ssuC and ssuA and ssuB. MetaNetX MNXR97977.
- D-Fructose 6-phosphate [periplasm] -> D-Fructose 6-phosphate [cytosol]. Fructose-6-phosphate transport via phosphate antiport (periplasm), encoded by uhpT. MetaNetX MNXR99079.
- Enterochelin [cytosol] -> Enterochelin [periplasm]. Enterochelin transport (secretion), encoded by entS. MetaNetX MNXR99550.
- Fructoselysine [periplasm] -> Fructoselysine [cytosol]. Fructoselysine transport via proton symport (periplasm), encoded by frlA. MetaNetX MNXR99656.
- D-Fructose [periplasm] + Phosphoenolpyruvate [cytosol] -> D-Fructose 6-phosphate [cytosol] + Pyruvate [cytosol]. Fructose transport via PEP:Pyr PTS (f6p generating) (periplasm), encoded by manY and ptsI and manX and ptsH and manZ. MetaNetX MNXR99662.
- D-Fructose [periplasm] + Phosphoenolpyruvate [cytosol] -> D-Fructose 1-phosphate [cytosol] + Pyruvate [cytosol]. D-fructose transport via PEP:Pyr PTS (periplasm), encoded by fruA and ptsI and ptsH and fruB. MetaNetX MNXR99661.
- Sn-Glycero-3-phosphocholine [periplasm] -> Sn-Glycero-3-phosphocholine [cytosol]. Sn-glycerol-3-phosphocholine transport via ABC system (periplasm), encoded by ugpC and ugpB and ugpE and ugpA. MetaNetX MNXR99873.
- Sn-Glycero-3-phosphoethanolamine [periplasm] -> Sn-Glycero-3-phosphoethanolamine [cytosol]. Sn-glycerol-3-phosphoethanolamine transport via ABC system (periplasm), encoded by ugpE and ugpC and ugpA and ugpB. MetaNetX MNXR99883.
- Glycerophosphoglycerol [periplasm] -> Glycerophosphoglycerol [cytosol]. Sn-glycerol-3-phosphoglycerol transport via ABC system (periplasm), encoded by ugpA and ugpB and ugpC and ugpE. MetaNetX MNXR99885.
- Sn-Glycero-3-phospho-1-inositol [periplasm] -> Sn-Glycero-3-phospho-1-inositol [cytosol]. Sn-glycerol-3-phosphoethanolamine transport via ABC system (periplasm), encoded by ugpC and ugpB and ugpE and ugpA. MetaNetX MNXR99887.
- Glycerophosphoserine [periplasm] -> Glycerophosphoserine [cytosol]. Sn-glycerol-3-phosphoserine transport via ABC system (periplasm), encoded by ugpC and ugpB and ugpA and ugpE. MetaNetX MNXR99892.
- D-Glucose 6-phosphate [periplasm] -> D-Glucose 6-phosphate [cytosol]. Glucose-6-phosphate transport via phosphate antiport (periplasm), encoded by uhpT. MetaNetX MNXR99913.
- L-Galactonate [periplasm] -> L-Galactonate [cytosol]. L-galactonate transport via proton symport (periplasm), encoded by lgoT. MetaNetX MNXR99958.
- D-Galactonate [periplasm] -> D-Galactonate [cytosol]. D-galactonate transport via proton symport (periplasm), encoded by dgoT. MetaNetX MNXR99960.
- Galactitol [periplasm] + Phosphoenolpyruvate [cytosol] -> Galactitol 1-phosphate [cytosol] + Pyruvate [cytosol]. Galactitol transport via PEP:Pyr PTS (periplasm), encoded by gatC and ptsH and gatB and ptsI and gatA. MetaNetX MNXR100018.
- D-Galactose [periplasm] -> D-Galactose [cytosol]. D-galactose transport via ABC system (periplasm) (EC 3.6.3.17), encoded by mglC and mglA and mglB. MetaNetX MNXR100023.
- D-Galactose [periplasm] -> D-Galactose [cytosol]. D-galactose transport in via proton symport (periplasm), encoded by galP. MetaNetX MNXR100026.
- D-Glucosamine 6-phosphate [periplasm] -> D-Glucosamine 6-phosphate [cytosol]. D-Glucosamine 6-phosphate transport via phosphate antiport (periplasm), encoded by uhpT. MetaNetX MNXR100032.
- D-Glucosamine [periplasm] + Phosphoenolpyruvate [cytosol] -> D-Glucosamine 6-phosphate [cytosol] + Pyruvate [cytosol]. D-glucosamine transport via PEP:Pyr PTS (periplasm), encoded by ptsH and manY and manZ and ptsI and manX. MetaNetX MNXR100034.
- D-Glucose [periplasm] -> D-Glucose [cytosol]. D-glucose transport via ABC system (periplasm) (EC 3.6.3.17), encoded by mglA and mglB and mglC. MetaNetX MNXR100236.
- D-Glucose [periplasm] + Phosphoenolpyruvate [cytosol] -> D-Glucose 6-phosphate [cytosol] + Pyruvate [cytosol]. D-glucose transport via PEP:Pyr PTS (periplasm), encoded by (ptsH and crr and ptsI and ptsG) or (manZ and ptsI and manX and ptsH and manY) or (crr and ptsH and ptsI and malX). MetaNetX MNXR100237.
- D-Glucose [periplasm] -> D-Glucose [cytosol]. D-glucose transport in via proton symport (periplasm), encoded by galP. MetaNetX MNXR100238.
- L-Glutamine [periplasm] -> L-Glutamine [cytosol]. L-glutamine transport via ABC system (periplasm) (EC 3.6.3.21), encoded by glnH and glnQ and glnP. MetaNetX MNXR100258.
- Glycine betaine [periplasm] -> Glycine betaine [cytosol]. Glycine betaine transport via ABC system (periplasm), encoded by yehY and osmF and yehW and yehX. MetaNetX MNXR100314.
- Glycine betaine [periplasm] -> Glycine betaine [cytosol]. Glycine betaine transport via proton symport (periplasm), encoded by yeaV. MetaNetX MNXR100315.
- Glycerol 3-phosphate [periplasm] -> Glycerol 3-phosphate [cytosol]. Sn-Glycerol 3-phosphate transport via ABC system (periplasm) (EC 3.6.3.20), encoded by ugpE and ugpC and ugpA and ugpB. MetaNetX MNXR100320.
- Glycerol 3-phosphate [periplasm] -> Glycerol 3-phosphate [cytosol]. Glycerol-3-phosphate : phosphate antiporter (periplasm), encoded by glpT. MetaNetX MNXR100321.
- Glycine [periplasm] -> Glycine [cytosol]. Glycine transport in via proton symport (periplasm), encoded by cycA or yeaV. MetaNetX MNXR100368.
- Glycine [periplasm] -> Glycine [cytosol]. Glycine transport in via sodium symport (periplasm), encoded by yaaJ. MetaNetX MNXR100351.
- Guanosine [periplasm] -> Guanosine [cytosol]. Guanosine transport in via proton symport (periplasm), encoded by nupG. MetaNetX MNXR100434.
- ->. H2O transport via diffusion (periplasm), encoded by aqpZ (can also be spontaneous). MetaNetX MNXR98641.
- Hydrogen sulfide [cytosol] -> Hydrogen sulfide [periplasm]. H2s transport (periplasm), spontaneous (no gene). MetaNetX MNXR100494.
- L-Homoserine [cytosol] -> L-Homoserine [periplasm]. L-homoserineserine efflux via proton symport, encoded by rhtB or rhtA. MetaNetX MNXR100676.
- Myo-Inositol [periplasm] -> Myo-Inositol [cytosol]. Na+/myo-inositol symporter (periplasm), encoded by yidK. MetaNetX MNXR100840.
- Isethionic acid [periplasm] -> Isethionic acid [cytosol]. Isethionate transport via ABC system (periplasm), encoded by (tauC and tauA and tauB) or (ssuB and ssuC and ssuA). MetaNetX MNXR100880.
- KDO(2)-lipid IV(A) [cytosol] -> KDO(2)-lipid IV(A) [periplasm]. KDO(2)-lipid IV A transport via ABC system (periplasm), encoded by msbA. MetaNetX MNXR100899.
- L-Lyxose [periplasm] -> L-Lyxose [cytosol]. L-Lyxose transport via proton symport (periplasm), encoded by rhaT. MetaNetX MNXR101271.
- D-Malate [periplasm] -> D-Malate [cytosol]. D-Malate transport via proton symport (2 H) (periplasm), encoded by dctA. MetaNetX MNXR101340.
- Maltohexaose [periplasm] -> Maltohexaose [cytosol]. Maltohexaose transport via ABC system (periplasm), encoded by malF and malG and malE and malK. MetaNetX MNXR101353.
- Maltopentaose [periplasm] -> Maltopentaose [cytosol]. Maltopentaose transport via ABC system (periplasm), encoded by malG and malF and malK and malE. MetaNetX MNXR101355.
- Maltotriose [periplasm] -> Maltotriose [cytosol]. Maltotriose transport via ABC system (periplasm) (EC 3.6.3.-), encoded by malK and malE and malG and malF. MetaNetX MNXR101358.
- Maltotetraose [periplasm] -> Maltotetraose [cytosol]. Maltotetraose transport via ABC system (periplasm) (EC 3.6.3.-), encoded by malE and malK and malF and malG. MetaNetX MNXR101360.
- Maltose [periplasm] -> Maltose [cytosol]. Maltose transport via ABC system (periplasm) (EC 3.6.3.19), encoded by malE and malK and malF and malG. MetaNetX MNXR101362.
- Maltose [periplasm] + Phosphoenolpyruvate [cytosol] -> Maltose 6'-phosphate [cytosol] + Pyruvate [cytosol]. Maltose transport via PEP:Pyr PTS (periplasm), encoded by crr and ptsI and ptsH and malX. MetaNetX MNXR101363.
- L-Malate [periplasm] -> L-Malate [cytosol]. Malate transport via proton symport (2 H) (periplasm), encoded by dctA. MetaNetX MNXR101370.
- L-Malate [periplasm] -> L-Malate [cytosol]. Malate transport via proton symport (3 H) (periplasm), encoded by dcuA or dcuB. MetaNetX MNXR101371.
- D-Mannose 6-phosphate [periplasm] -> D-Mannose 6-phosphate [cytosol]. Mannose-6-phosphate transport via phosphate antiport (periplasm), encoded by uhpT. MetaNetX MNXR101384.
- 2(alpha-D-Mannosyl)-D-glycerate [periplasm] + Phosphoenolpyruvate [cytosol] -> 2(alpha-D-Mannosyl-6-phosphate)-D-glycerate [cytosol] + Pyruvate [cytosol]. 2-O-alpha-mannosyl-D-glycerate transport via PEP:Pyr PTS (periplasm), encoded by ptsH and ptsI and mngA. MetaNetX MNXR101394.
- D-Mannose [periplasm] + Phosphoenolpyruvate [cytosol] -> D-Mannose 6-phosphate [cytosol] + Pyruvate [cytosol]. D-mannose transport via PEP:Pyr PTS (periplasm), encoded by ptsI and manZ and manY and ptsH and manX. MetaNetX MNXR101401.
- D-Methionine [periplasm] -> D-Methionine [cytosol]. D-methionine transport via ABC system (periplasm), encoded by metN and metQ and metI. MetaNetX MNXR101472.
- L-Methionine Sulfoxide [periplasm] -> L-Methionine Sulfoxide [cytosol]. L-methionine S-oxide transport via ABC system (periplasm), no gene assigned. MetaNetX MNXR101482.
- L-methionine-R-sulfoxide [periplasm] -> L-methionine-R-sulfoxide [cytosol]. L-methionine R-oxide transport via ABC system (periplasm), no gene assigned. MetaNetX MNXR101482.
- L-Methionine [periplasm] -> L-Methionine [cytosol]. L-methionine transport via ABC system (periplasm), encoded by metQ and metN and metI. MetaNetX MNXR101489.
- S-Methyl-L-methionine [periplasm] -> S-Methyl-L-methionine [cytosol]. S-methylmethionine permease (periplasm), encoded by mmuP. MetaNetX MNXR101658.
- D-Mannitol [periplasm] + Phosphoenolpyruvate [cytosol] -> D-Mannitol 1-phosphate [cytosol] + Pyruvate [cytosol]. Mannitol transport via PEP:Pyr PTS (periplasm), encoded by ptsH and mtlA and ptsI. MetaNetX MNXR101677.
- Manganese [periplasm] -> Manganese [cytosol]. Manganese (Mn+2) transport in via proton symport (periplasm), encoded by mntH. MetaNetX MNXR101681.
- Methanesulfonate [periplasm] -> Methanesulfonate [cytosol]. Methanesulfonate transport via ABC system (periplasm), encoded by ssuB and ssuC and ssuA. MetaNetX MNXR101741.
- Nicotinate [periplasm] -> Nicotinate [cytosol]. Nicotinic acid uptake (periplasm), no gene assigned. MetaNetX MNXR101808.
- NMN [periplasm] -> NMN [cytosol]. NMN permease (periplasm), encoded by pnuC. MetaNetX MNXR101972.
- NMN [periplasm] -> Nicotinamide [cytosol] + Alpha-D-Ribose 5-phosphate [cytosol]. NMN transport via NMN glycohydrolase (periplasm) (EC 3.2.2.14), no gene assigned. MetaNetX MNXR101974.
- Orotate [periplasm] -> Orotate [cytosol]. Orotate transport via proton symport (2 H) (periplasm), encoded by dctA. MetaNetX MNXR102229.
- 1,2-didodecanoyl-sn-glycerol 3-phosphate [cytosol] -> 1,2-didodecanoyl-sn-glycerol 3-phosphate [periplasm]. Phosphatidate transport via ABC system (n-C12:0, periplasm), encoded by msbA. MetaNetX MNXR102304.
- 1,2-ditetradecanoyl-sn-glycerol 3-phosphate [cytosol] -> 1,2-ditetradecanoyl-sn-glycerol 3-phosphate [periplasm]. Phosphatidate transport via ABC system (n-C14:0, periplasm), encoded by msbA. MetaNetX MNXR102305.
- 1,2-ditetradec-7-enoyl-sn-glycerol 3-phosphate [cytosol] -> 1,2-ditetradec-7-enoyl-sn-glycerol 3-phosphate [periplasm]. Phosphatidate transport via ABC system (n-C14:1, periplasm), encoded by msbA. MetaNetX MNXR102306.
- 1,2-dihexadecanoyl-sn-glycerol 3-phosphate [cytosol] -> 1,2-dihexadecanoyl-sn-glycerol 3-phosphate [periplasm]. Phosphatidate transport via ABC system (n-C16:0, periplasm), encoded by msbA. MetaNetX MNXR102307.
- 1,2-dihexadec-9-enoyl-sn-glycerol 3-phosphate [cytosol] -> 1,2-dihexadec-9-enoyl-sn-glycerol 3-phosphate [periplasm]. Phosphatidate transport via ABC system (n-C16:1, periplasm), encoded by msbA. MetaNetX MNXR102308.
- 1,2-dioctadecanoyl-sn-glycerol 3-phosphate [cytosol] -> 1,2-dioctadecanoyl-sn-glycerol 3-phosphate [periplasm]. Phosphatidate transport via ABC system (n-C18:0, periplasm), encoded by msbA. MetaNetX MNXR102309.
- 1,2-dioctadec-11-enoyl-sn-glycerol 3-phosphate [cytosol] -> 1,2-dioctadec-11-enoyl-sn-glycerol 3-phosphate [periplasm]. Phosphatidate transport via ABC system (n-C18:1, periplasm), encoded by msbA. MetaNetX MNXR102310.
- Phosphatidylethanolamine (didodecanoyl, n-C12:0) [cytosol] -> Phosphatidylethanolamine (didodecanoyl, n-C12:0) [periplasm]. Phosphatidylethanolamine transport via ABC system (n-C12:0, periplasm), encoded by msbA. MetaNetX MNXR102441.
- Phosphatidylethanolamine (ditetradecanoyl, n-C14:0) [cytosol] -> Phosphatidylethanolamine (ditetradecanoyl, n-C14:0) [periplasm]. Phosphatidylethanolamine transport via ABC system (n-C14:0, periplasm), encoded by msbA. MetaNetX MNXR102442.
- Phosphatidylethanolamine (ditetradec-7-enoyl, n-C14:1) [cytosol] -> Phosphatidylethanolamine (ditetradec-7-enoyl, n-C14:1) [periplasm]. Phosphatidylethanolamine transport via ABC system (n-C14:1, periplasm), encoded by msbA. MetaNetX MNXR102443.
- Phosphatidylethanolamine (dihexadecanoyl, n-C16:0) [cytosol] -> Phosphatidylethanolamine (dihexadecanoyl, n-C16:0) [periplasm]. Phosphatidylethanolamine transport via ABC system (n-C16:0, periplasm), encoded by msbA. MetaNetX MNXR102444.
- Phosphatidylethanolamine (dihexadec-9enoyl, n-C16:1) [cytosol] -> Phosphatidylethanolamine (dihexadec-9enoyl, n-C16:1) [periplasm]. Phosphatidylethanolamine transport via ABC system (n-C16:1, periplasm), encoded by msbA. MetaNetX MNXR102445.
- Phosphatidylethanolamine (dioctadecanoyl, n-C18:0) [cytosol] -> Phosphatidylethanolamine (dioctadecanoyl, n-C18:0) [periplasm]. Phosphatidylethanolamine transport via ABC system (n-C18:0, periplasm), encoded by msbA. MetaNetX MNXR102450.
- Phosphatidylethanolamine (dioctadec-11-enoyl, n-C18:1) [cytosol] -> Phosphatidylethanolamine (dioctadec-11-enoyl, n-C18:1) [periplasm]. Phosphatidylethanolamine transport via ABC system (n-C18:1, periplasm), encoded by msbA. MetaNetX MNXR102459.
- Phosphatidylglycerol (didodecanoyl, n-C12:0) [cytosol] -> Phosphatidylglycerol (didodecanoyl, n-C12:0) [periplasm]. Phosphatidylglycerol transport via ABC system (n-C12:0, periplasm), encoded by msbA. MetaNetX MNXR102516.
- Phosphatidylglycerol (ditetradecanoyl, n-C14:0) [cytosol] -> Phosphatidylglycerol (ditetradecanoyl, n-C14:0) [periplasm]. Phosphatidylglycerol transport via ABC system (n-C14:0, periplasm), encoded by msbA. MetaNetX MNXR102517.
- Phosphatidylglycerol (ditetradec-7-enoyl, n-C14:1) [cytosol] -> Phosphatidylglycerol (ditetradec-7-enoyl, n-C14:1) [periplasm]. Phosphatidylglycerol transport via ABC system (n-C14:1, periplasm), encoded by msbA. MetaNetX MNXR102518.
- Phosphatidylglycerol (dihexadecanoyl, n-C16:0) [cytosol] -> Phosphatidylglycerol (dihexadecanoyl, n-C16:0) [periplasm]. Phosphatidylglycerol transport via ABC system (n-C16:0, periplasm), encoded by msbA. MetaNetX MNXR102519.
- Phosphatidylglycerol (dihexadec-9-enoyl, n-C16:1) [cytosol] -> Phosphatidylglycerol (dihexadec-9-enoyl, n-C16:1) [periplasm]. Phosphatidylglycerol transport via ABC system (n-C16:1, periplasm), encoded by msbA. MetaNetX MNXR102520.
- Phosphatidylglycerol (dioctadecanoyl, n-C18:0) [cytosol] -> Phosphatidylglycerol (dioctadecanoyl, n-C18:0) [periplasm]. Phosphatidylglycerol transport via ABC system (n-C18:0, periplasm), encoded by msbA. MetaNetX MNXR102521.
- Phosphatidylglycerol (dioctadec-11-enoyl, n-C18:1) [cytosol] -> Phosphatidylglycerol (dioctadec-11-enoyl, n-C18:1) [periplasm]. Phosphatidylglycerol transport via ABC system (n-C18:1, periplasm), encoded by msbA. MetaNetX MNXR102524.
- Phosphatidylglycerophosphate (didodecanoyl, n-C12:0) [cytosol] -> Phosphatidylglycerophosphate (didodecanoyl, n-C12:0) [periplasm]. Phosphatidylglycerophosphate transport via ABC system (n-C12:0, periplasm), encoded by msbA. MetaNetX MNXR102550.
- Phosphatidylglycerophosphate (ditetradecanoyl, n-C14:0) [cytosol] -> Phosphatidylglycerophosphate (ditetradecanoyl, n-C14:0) [periplasm]. Phosphatidylglycerophosphate transport via ABC system (n-C14:0, periplasm), encoded by msbA. MetaNetX MNXR102551.
- Phosphatidylglycerophosphate (ditetradec-7-enoyl, n-C14:1) [cytosol] -> Phosphatidylglycerophosphate (ditetradec-7-enoyl, n-C14:1) [periplasm]. Phosphatidylglycerophosphate transport via ABC system (n-C14:1, periplasm), encoded by msbA. MetaNetX MNXR102552.
- Phosphatidylglycerophosphate (dihexadecanoyl, n-C16:0) [cytosol] -> Phosphatidylglycerophosphate (dihexadecanoyl, n-C16:0) [periplasm]. Phosphatidylglycerophosphate transport via ABC system (n-C16:0, periplasm), encoded by msbA. MetaNetX MNXR102553.
- Phosphatidylglycerophosphate (dihexadec-9-enoyl, n-C16:1) [cytosol] -> Phosphatidylglycerophosphate (dihexadec-9-enoyl, n-C16:1) [periplasm]. Phosphatidylglycerophosphate transport via ABC system (n-C16:1, periplasm), encoded by msbA. MetaNetX MNXR102554.
- Phosphatidylglycerophosphate (dioctadecanoyl, n-C18:0) [cytosol] -> Phosphatidylglycerophosphate (dioctadecanoyl, n-C18:0) [periplasm]. Phosphatidylglycerophosphate transport via ABC system (n-C18:0, periplasm), encoded by msbA. MetaNetX MNXR102555.
- Phosphatidylglycerophosphate (dioctadec-11-enoyl, n-C18:1) [cytosol] -> Phosphatidylglycerophosphate (dioctadec-11-enoyl, n-C18:1) [periplasm]. Phosphatidylglycerophosphate transport via ABC system (n-C18:1, periplasm), encoded by msbA. MetaNetX MNXR102558.
- Protoheme [cytosol] -> Protoheme [periplasm]. Protoheme transport via ABC system (periplasm) (EC 3.6.3.41), encoded by ccmA and ccmB and ccmC. MetaNetX MNXR102624.
- (R)-Pantothenate [periplasm] -> (R)-Pantothenate [cytosol]. Pantothenate sodium symporter (periplasm), encoded by panF. MetaNetX MNXR103054.
- Propionate (n-C3:0) [periplasm] -> Propionate (n-C3:0) [cytosol]. Na+/Propionate symporter (periplasm), encoded by putP. MetaNetX MNXR103093.
- L-Prolinylglycine [periplasm] -> L-Prolinylglycine [cytosol]. L-Prolinylglycine (Pro-Gly) transport via ABC system (periplasm), encoded by dppB and dppC and dppD and dppA and dppF. MetaNetX MNXR103190.
- Psicoselysine [periplasm] -> Psicoselysine [cytosol]. Psicoselysine transport via proton symport (periplasm), encoded by frlA. MetaNetX MNXR103227.
- D-Ribose [periplasm] -> D-Ribose [cytosol]. D-ribose transport via ABC system (periplasm) (EC 3.6.3.17), encoded by (alsA and alsC and alsB) or (ytfT and ytfQ and ytfR and yjfF) or (rbsD and rbsB and rbsA and rbsC). MetaNetX MNXR104034.
- L-Rhamnose [periplasm] -> L-Rhamnose [cytosol]. L-rhamnose transport via proton symport (periplasm), encoded by rhaT. MetaNetX MNXR104041.
- Phosphoenolpyruvate [cytosol] + D-Sorbitol [periplasm] -> Pyruvate [cytosol] + D-Sorbitol 6-phosphate [cytosol]. D-sorbitol transport via PEP:Pyr PTS (periplasm), encoded by ptsI and srlE and srlA and srlB and ptsH. MetaNetX MNXR104290.
- Shikimate [periplasm] -> Shikimate [cytosol]. Shikimate transport in via proton symport (periplasm), encoded by shiA. MetaNetX MNXR104393.

Subsystem: Transport, Inner Membrane